Pathway: Sulfur relay system - Brevundimonas sp. NIBR11
KEGG pathway bren04122
Organism: Brevundimonas sp. NIBR11 (Prokaryotes > Bacteria > Alphaproteobacteria > Brevundimonas)
The steps and any description are KEGG's general ones. This genome's genes are matched to them by orthology.
Only part of this genome's gene assignments is listed here.
Class: Genetic Information Processing > Folding, sorting and degradation

Interactions and regulation (reference wiring, genes placed by orthology)
  Key: -> activation, -| inhibition, => induced expression, =| repressed expression, --- binding, -+- dissociation, ..> indirect effect, -/- lost interaction, ... state change.
  nifS -> sseA
  nifS -> moeB

Genes
  mnmA (KKHFBJBL_00674): tRNA-uridine 2-sulfurtransferase [K00566; EC 2.8.1.13]
  sseA (KKHFBJBL_01329): thiosulfate/3-mercaptopyruvate sulfurtransferase [K01011; EC 2.8.1.1, 2.8.1.2]
  KKHFBJBL_01164: hypothetical protein [K03154]
  nifS (KKHFBJBL_01188): cysteine desulfurase [K04487; EC 2.8.1.7]
  moeB (KKHFBJBL_02673): molybdopterin-synthase adenylyltransferase [K21029; EC 2.7.7.80]
